Phenylalanine metabolism - Halomonas sp. GFAJ-1
KEGG pathway hag00360
Organism: Halomonas sp. GFAJ-1 (Prokaryotes > Bacteria > other Gammaproteobacteria > Halomonas)
Projected from a reference pathway through KEGG orthologs, so not all of it need apply to this organism.
Class: Metabolism > Amino acid metabolism

## Phenylacetate degradation, phenylaxetate => acetyl-CoA/succinyl-CoA (module M00878, partly present)
1) Phenylacetic acid => Phenylacetyl-CoA. ATP + Phenylacetic acid + CoA <=> AMP + Diphosphate + Phenylacetyl-CoA (R02539, EC 6.2.1.30). Catalysed by phenylacetate-CoA ligase: BB497_05300.
2) Phenylacetyl-CoA => 2-(1,2-Epoxy-1,2-dihydrophenyl)acetyl-CoA. Phenylacetyl-CoA + Oxygen + NADPH + H+ <=> 2-(1,2-Epoxy-1,2-dihydrophenyl)acetyl-CoA + H2O + NADP+ (R09838, EC 1.14.13.149). Catalysed by ring-1,2-phenylacetyl-CoA epoxidase subunit PaaA: BB497_05295; ring-1,2-phenylacetyl-CoA epoxidase subunit PaaB: BB497_05290; ring-1,2-phenylacetyl-CoA epoxidase subunit PaaC: BB497_05285; ring-1,2-phenylacetyl-CoA epoxidase subunit PaaD: BB497_05280; ring-1,2-phenylacetyl-CoA epoxidase subunit PaaE: BB497_05275.
3) 2-(1,2-Epoxy-1,2-dihydrophenyl)acetyl-CoA <=> 2-Oxepin-2(3H)-ylideneacetyl-CoA (R09837, EC 5.3.3.18). Catalysed by 2-(1,2-epoxy-1,2-dihydrophenyl)acetyl-CoA isomerase: BB497_12945, BB497_05320.
4) 2-Oxepin-2(3H)-ylideneacetyl-CoA => 3-Oxo-5,6-dehydrosuberyl-CoA semialdehyde. 2-Oxepin-2(3H)-ylideneacetyl-CoA + H2O <=> 3-Oxo-5,6-dehydrosuberyl-CoA semialdehyde (R09836, EC 3.3.2.12). Catalysed by oxepin-CoA hydrolase / 3-oxo-5,6-dehydrosuberyl-CoA semialdehyde dehydrogenase: BB497_05270.
5) 3-Oxo-5,6-dehydrosuberyl-CoA semialdehyde => 3-Oxo-5,6-dehydrosuberyl-CoA. 3-Oxo-5,6-dehydrosuberyl-CoA semialdehyde + NADP+ + H2O <=> 3-Oxo-5,6-dehydrosuberyl-CoA + NADPH + H+ (R09820, EC 1.2.1.91). Catalysed by oxepin-CoA hydrolase / 3-oxo-5,6-dehydrosuberyl-CoA semialdehyde dehydrogenase: BB497_05270.
6) 3-Oxo-5,6-dehydrosuberyl-CoA => 5-Carboxy-2-pentenoyl-CoA. 3-Oxo-5,6-dehydrosuberyl-CoA + CoA <=> 5-Carboxy-2-pentenoyl-CoA + Acetyl-CoA (R09839, EC 2.3.1.223). Catalysed by 2-(1,2-epoxy-1,2-dihydrophenyl)acetyl-CoA isomerase: BB497_12945, BB497_05320.
7) 5-Carboxy-2-pentenoyl-CoA => (3S)-3-Hydroxyadipyl-CoA. 5-Carboxy-2-pentenoyl-CoA + H2O <=> (3S)-3-Hydroxyadipyl-CoA (R06942, EC 4.2.1.17). Catalysed by enoyl-CoA hydratase: BB497_05325.
8) (3S)-3-Hydroxyadipyl-CoA => 3-Oxoadipyl-CoA. (3S)-3-Hydroxyadipyl-CoA + NAD+ <=> 3-Oxoadipyl-CoA + NADH + H+ (R06941, EC 1.1.1.157). Catalysed by 3-hydroxybutyryl-CoA dehydrogenase: BB497_05315, BB497_08215, BB497_12985.
9) 3-Oxoadipyl-CoA => Succinyl-CoA. Reaction R00829. No gene is listed for this step.

## Further reactions
* trans-3-Hydroxycinnamate => trans-2,3-Dihydroxycinnamate. trans-3-Hydroxycinnamate + Oxygen + NADH + H+ <=> trans-2,3-Dihydroxycinnamate + H2O + NAD+ (R06787, EC 1.14.13.127). Catalysed by 3-(3-hydroxy-phenyl)propionate hydroxylase: BB497_05240.
* 4-Hydroxy-2-oxopentanoate => Acetaldehyde. Acetaldehyde + Pyruvate <=> 4-Hydroxy-2-oxopentanoate (R00750, EC 4.1.3.39). Catalysed by 4-hydroxy 2-oxovalerate aldolase: BB497_09605.
* 3-(3-Hydroxyphenyl)propanoic acid => 3-(2,3-Dihydroxyphenyl)propanoate. 3-(3-Hydroxyphenyl)propanoic acid + Oxygen + NADH + H+ <=> 3-(2,3-Dihydroxyphenyl)propanoate + H2O + NAD+ (R06786, EC 1.14.13.127). Catalysed by 3-(3-hydroxy-phenyl)propionate hydroxylase: BB497_05240.
* Phenylacetyl-CoA => Phenylacetic acid. Phenylacetyl-CoA + H2O <=> Phenylacetic acid + CoA (R09840, EC 3.1.2.-). Catalysed by acyl-CoA thioesterase: BB497_05310.
* Phenylpyruvate <=> L-Phenylalanine. L-Phenylalanine + 2-Oxoglutarate <=> Phenylpyruvate + L-Glutamate (R00694, EC 2.6.1.1, 2.6.1.9). Catalysed by aspartate aminotransferase: BB497_13595; histidinol-phosphate aminotransferase: BB497_00540, BB497_06250.
* D-Phenylalanine => Phenylpyruvate. D-Phenylalanine + H2O + Quinone <=> Phenylpyruvate + Ammonia + Hydroquinone (R01374, EC 1.4.5.1). Catalysed by D-amino-acid dehydrogenase: BB497_05675.
* Phenylpyruvate => 2-Hydroxyphenylacetate. Phenylpyruvate + Oxygen <=> 2-Hydroxyphenylacetate + CO2 (R01372, EC 1.13.11.27). Catalysed by 4-hydroxyphenylpyruvate dioxygenase: BB497_05175.
* 2-Phenylacetamide => Phenylacetic acid. 2-Phenylacetamide + H2O <=> Phenylacetic acid + Ammonia (R02540, EC 3.5.1.4). Catalysed by amidase: BB497_10110.
* L-Phenylalanine => 2-Phenylacetamide. L-Phenylalanine + Oxygen <=> 2-Phenylacetamide + CO2 (R00698, EC 1.11.1.21). Catalysed by catalase-peroxidase: BB497_05615.
